Sphingolipid metabolism in Salmonella typhimurium (strain 14028s / SGSC 2262)
Subsystem of Path2Models BMID000000141920, a genome-scale metabolic model of Salmonella typhimurium (strain 14028s / SGSC 2262). It holds 4 reactions and 3 genes.
The model assigns no subsystems; reactions are grouped by the KEGG pathway of their KEGG reaction, so a group may be only a fragment of its pathway. Arrows are two-way because the pipeline did not curate directions.

1. Digalactosylceramide galactohydrolase, EC 3.2.1.22
   H2O + lactosyl-N-acylsphingosine <-> D-galactosyl-N-acylsphingosine + D-galactopyranose  (intracellular)
   Genes: STM14_5171

2. Sulfatide sulfohydrolase, EC 3.1.6.1, 3.1.6.8
   2 H(+) + D-galactosyl-N-acylsphingosine + sulfate <-> galactosylceramide sulfate + H2O  (intracellular)
   Genes: STM14_3771

3. D-Glucosyl-N-acylsphingosine glucohydrolase, EC 3.2.1.45, 3.2.1.62
   H2O + beta-D-glucosyl-(1<->1)-ceramide <-> N-acylsphingosine + D-glucopyranose  (intracellular)
   Genes: STM14_5318

4. UDP-glucose:N-acylsphingosine D-glucosyltransferase, EC 2.4.1.80
   H(+) + UDP + beta-D-glucosyl-(1<->1)-ceramide <-> N-acylsphingosine + UDP-D-glucose(2-)  (intracellular)
   Genes: STM14_5318

Genes: STM14_5171, STM14_5318, STM14_3771